A KEGG organism pathway
Organism: Pseudomonas aeruginosa LES431 (Prokaryotes > Bacteria > other Gammaproteobacteria > Pseudomonas) (part 8 of 10)
Genes are placed on KEGG's reference pathway by orthology. The organism may not use every step.

## Further reactions
2-Methylpropanoyl-CoA <=> 2-Methylprop-2-enoyl-CoA. 2-Methylpropanoyl-CoA + Acceptor <=> 2-Methylprop-2-enoyl-CoA + Reduced acceptor (R02661, EC 1.3.8.1, 1.3.8.7). Catalysed by butyryl-CoA dehydrogenase: T223_14075; acyl-CoA dehydrogenase: T223_14085, T223_15840, T223_19410, T223_22680, T223_27465, T223_27545.
2-Methylprop-2-enoyl-CoA <=> (S)-3-Hydroxyisobutyryl-CoA. 2-Methylprop-2-enoyl-CoA + H2O <=> (S)-3-Hydroxyisobutyryl-CoA (R04224, EC 4.2.1.17). Catalysed by enoyl-CoA hydratase: T223_07170, T223_18930; 3-hydroxyacyl-CoA dehydrogenase / enoyl-CoA hydratase / 3-hydroxybutyryl-CoA epimerase: T223_18370; 3-hydroxyacyl-CoA dehydrogenase / enoyl-CoA hydratase / 3-hydroxybutyryl-CoA epimerase / enoyl-CoA isomerase: fadB.
(S)-3-Hydroxyisobutyrate <=> (S)-Methylmalonate semialdehyde. (S)-3-Hydroxyisobutyrate + NAD+ <=> (S)-Methylmalonate semialdehyde + NADH + H+ (R05066, EC 1.1.1.31). Catalysed by 3-hydroxyisobutyrate dehydrogenase: T223_07285.
(S)-Methylmalonate semialdehyde <=> Propanoyl-CoA. (S)-Methylmalonate semialdehyde + CoA + NAD+ <=> Propanoyl-CoA + CO2 + NADH + H+ (R00935, EC 1.2.1.27). Catalysed by malonate-semialdehyde dehydrogenase (acetylating) / methylmalonate-semialdehyde dehydrogenase: T223_00670, T223_07280, T223_23450.
(S)-Methylmalonate semialdehyde <=> Methylmalonate. (S)-Methylmalonate semialdehyde + NAD+ + H2O <=> Methylmalonate + NADH + H+ (R03869, EC 1.2.1.3). Catalysed by aldehyde dehydrogenase (NAD+): T223_27055.
(S)-Methylmalonate semialdehyde <=> L-3-Aminoisobutanoate. L-Alanine + (S)-Methylmalonate semialdehyde <=> Pyruvate + L-3-Aminoisobutanoate (R04187, EC 2.6.1.18). Catalysed by beta-alanine--pyruvate transaminase: T223_00680, T223_29180.
2-Methylpropanoyl-CoA <=> [Dihydrolipoyllysine-residue (2-methylpropanoyl)transferase] S-(2-methylpropanoyl)dihydrolipoyllysine. 2-Methylpropanoyl-CoA + Enzyme N6-(dihydrolipoyl)lysine <=> CoA + [Dihydrolipoyllysine-residue (2-methylpropanoyl)transferase] S-(2-methylpropanoyl)dihydrolipoyllysine (R02662, EC 2.3.1.168). Catalysed by 2-oxoisovalerate dehydrogenase E2 component (dihydrolipoyl transacylase): T223_08225, T223_15605.
D-Phenylalanine <=> Phenylpyruvate. D-Phenylalanine + H2O + Quinone <=> Phenylpyruvate + Ammonia + Hydroquinone (R01374, EC 1.4.5.1). Catalysed by D-amino-acid dehydrogenase: T223_28000, T223_29135.
Phenylpyruvate <=> 2-Hydroxyphenylacetate. Phenylpyruvate + Oxygen <=> 2-Hydroxyphenylacetate + CO2 (R01372, EC 1.13.11.27). Catalysed by 4-hydroxyphenylpyruvate dioxygenase: T223_22750.
2-Phenylacetamide <=> Phenylacetic acid. 2-Phenylacetamide + H2O <=> Phenylacetic acid + Ammonia (R02540, EC 3.5.1.4). Catalysed by amidase: T223_03940, amiE (T223_08515), T223_23605, T223_24110.
Phenylacetic acid <=> Phenylacetaldehyde. Phenylacetaldehyde + NAD+ + H2O <=> Phenylacetic acid + NADH + H+ (R02536, EC 1.2.1.39). Catalysed by phenylacetaldehyde dehydrogenase: T223_04415.
2,5-Dihydroxybenzoate <=> Maleylpyruvate. 2,5-Dihydroxybenzoate + Oxygen <=> Maleylpyruvate (R02656, EC 1.13.11.4). Catalysed by gentisate 1,2-dioxygenase: T223_14495.
3-Fumarylpyruvate <=> Fumarate + Pyruvate. 3-Fumarylpyruvate + H2O <=> Fumarate + Pyruvate (R01085, EC 3.7.1.20). Catalysed by fumarylpyruvate hydrolase: T223_14490.
L-Phenylalanine <=> N-Acetyl-L-phenylalanine. Acetyl-CoA + L-Phenylalanine <=> CoA + N-Acetyl-L-phenylalanine (R00693, EC 2.3.1.53). Catalysed by L-phenylalanine/L-methionine N-acetyltransferase: T223_19485.
L-Phenylalanine <=> L-Tyrosine. Tetrahydrobiopterin + L-Phenylalanine + Oxygen <=> Dihydrobiopterin + L-Tyrosine + H2O (R01795, EC 1.14.16.1). Catalysed by phenylalanine-4-hydroxylase: phhA (T223_22715).
4-Hydroxyphenylacetaldehyde <=> 4-Hydroxyphenylacetate. 4-Hydroxyphenylacetaldehyde + NAD+ + H2O <=> 4-Hydroxyphenylacetate + NADH + H+ (R02695, EC 1.2.1.39). Catalysed by phenylacetaldehyde dehydrogenase: T223_04415.
4-Hydroxyphenylacetate <=> 3,4-Dihydroxyphenylacetate. 4-Hydroxyphenylacetate + Oxygen + NADH + H+ <=> 3,4-Dihydroxyphenylacetate + NAD+ + H2O (R02698, EC 1.14.14.9). Catalysed by 4-hydroxyphenylacetate 3-monooxygenase: T223_04325; flavin reductase (NADH): T223_04320.
Mandelonitrile <=> Prunasin. Prunasin + H2O <=> Mandelonitrile + D-Glucose (R02558, EC 3.2.1.21). Catalysed by beta-glucosidase: T223_18430.
Prunasin <=> Amygdalin. Prunasin + D-Glucose <=> Amygdalin + H2O (R02985, EC 3.2.1.21). Catalysed by beta-glucosidase: T223_18430.
Quercetin <=> Isoquercitrin. Isoquercitrin + H2O <=> Quercetin + beta-D-Glucose (R13065, EC 3.2.1.21). Catalysed by beta-glucosidase: T223_18430.
Itaconate <=> Itaconyl-CoA. ATP + Itaconate + CoA <=> ADP + Orthophosphate + Itaconyl-CoA (R02404, EC 6.2.1.5). Catalysed by succinyl-CoA synthetase alpha subunit: T223_19125; succinyl-CoA synthetase beta subunit: sucC.
Itaconate <=> Itaconyl-CoA. Succinyl-CoA + Itaconate <=> Succinate + Itaconyl-CoA (R02407, EC 2.8.3.-). Catalysed by itaconate CoA-transferase: T223_22665.
GTP <=> GMP. GTP + H2O <=> GMP + Diphosphate (R00426, EC 3.6.1.9). Catalysed by nucleoside triphosphate diphosphatase: T223_22380.
GTP <=> Guanosine 3'-diphosphate 5'-triphosphate. ATP + GTP <=> AMP + Guanosine 3'-diphosphate 5'-triphosphate (R00429, EC 2.7.6.5). Catalysed by GTP pyrophosphokinase: T223_22385; GTP diphosphokinase / guanosine-3',5'-bis(diphosphate) 3'-diphosphatase: T223_29305.
Guanosine 3'-diphosphate 5'-triphosphate <=> Guanosine 3',5'-bis(diphosphate). Guanosine 3'-diphosphate 5'-triphosphate + H2O <=> Guanosine 3',5'-bis(diphosphate) + Orthophosphate (R03409, EC 3.6.1.11, 3.6.1.40). Catalysed by exopolyphosphatase / guanosine-5'-triphosphate,3'-diphosphate pyrophosphatase: T223_28810.
Guanosine 3',5'-bis(diphosphate) <=> GDP. Guanosine 3',5'-bis(diphosphate) + H2O <=> GDP + Diphosphate (R00336, EC 3.1.7.2). Catalysed by GTP diphosphokinase / guanosine-3',5'-bis(diphosphate) 3'-diphosphatase: T223_29305.
GDP <=> GTP. GTP + Pyruvate <=> GDP + Phosphoenolpyruvate (R00430, EC 2.7.1.40). Catalysed by pyruvate kinase: T223_20005, T223_24045.
GTP <=> 3',5'-Cyclic GMP. GTP <=> 3',5'-Cyclic GMP + Diphosphate (R00434, EC 4.6.1.1). Catalysed by adenylate cyclase: T223_09290; adenylate cyclase, class 1: T223_28970.
Guanine <=> GMP. GMP + Diphosphate <=> Guanine + 5-Phospho-alpha-D-ribose 1-diphosphate (R01229, EC 2.4.2.22, 2.4.2.8). Catalysed by hypoxanthine phosphoribosyltransferase: T223_25700; xanthine phosphoribosyltransferase: T223_29105.
Xanthine <=> Xanthosine 5'-phosphate. Xanthosine 5'-phosphate + Diphosphate <=> Xanthine + 5-Phospho-alpha-D-ribose 1-diphosphate (R02142, EC 2.4.2.22, 2.4.2.8). Catalysed by hypoxanthine phosphoribosyltransferase: T223_25700; xanthine phosphoribosyltransferase: T223_29105.
Xanthosine 5'-phosphate <=> Xanthosine. Xanthosine 5'-phosphate + H2O <=> Xanthosine + Orthophosphate (R02719, EC 3.1.3.5). Catalysed by 5'/3'-nucleotidase: T223_07000.
Xanthosine <=> Xanthine. Xanthosine + Orthophosphate <=> Xanthine + alpha-D-Ribose 1-phosphate (R02297, EC 2.4.2.1). Catalysed by purine/pyrimidine-nucleoside phosphorylase: T223_19205.
dGTP <=> dGMP. dGTP + H2O <=> dGMP + Diphosphate (R01855, EC 3.6.1.-). Catalysed by XTP/dITP diphosphohydrolase: T223_01955.
dGTP <=> Deoxyguanosine. dGTP + H2O <=> Deoxyguanosine + Triphosphate (R01856, EC 3.1.5.1). Catalysed by dGTPase: T223_10185, T223_21440.
Deoxyguanosine <=> dGMP. dGMP + H2O <=> Deoxyguanosine + Orthophosphate (R01968, EC 3.1.3.5). Catalysed by 5'/3'-nucleotidase: T223_07000.
GTP <=> dGTP. GTP + Formate <=> dGTP + CO2 + H2O (R11633, EC 1.1.98.6). Catalysed by ribonucleoside-triphosphate reductase (formate): T223_17390.
Dihydrofolate <=> Folate. Dihydrofolate + NAD+ <=> Folate + NADH + H+ (R02235, EC 1.5.1.3). Catalysed by dihydrofolate reductase: T223_01765.
Folate <=> Tetrahydrofolate. Tetrahydrofolate + 2 NAD+ <=> Folate + 2 NADH + 2 H+ (R00937, EC 1.5.1.3). Catalysed by dihydrofolate reductase: T223_01765.
Tetrahydrofolate <=> 10-Formyltetrahydrofolate. 10-Formyltetrahydrofolate + H2O <=> Formate + Tetrahydrofolate (R00944, EC 3.5.1.10). Catalysed by formyltetrahydrofolate deformylase: T223_23970, T223_29745.
Folinic acid <=> 5,10-Methenyltetrahydrofolate. ATP + Folinic acid + H+ <=> ADP + Orthophosphate + 5,10-Methenyltetrahydrofolate (R02301, EC 6.3.3.2). Catalysed by 5-formyltetrahydrofolate cyclo-ligase: T223_28740.
Tetrahydrofolate <=> 10-Formyltetrahydrofolate. L-Methionyl-tRNA + 10-Formyltetrahydrofolate <=> Tetrahydrofolate + N-Formylmethionyl-tRNA (R03940, EC 2.1.2.9). Catalysed by methionyl-tRNA formyltransferase: T223_00090.
Tetrahydrofolate <=> 5,10-Methenyltetrahydrofolate. 5'-Phosphoribosylglycinamide + 5,10-Methenyltetrahydrofolate + H2O <=> 5'-Phosphoribosyl-N-formylglycinamide + Tetrahydrofolate (R04326, EC 2.1.2.2). Catalysed by phosphoribosylglycinamide formyltransferase 1: purN.
Folate <=> Tetrahydrofolate. Tetrahydrofolate + 2 NADP+ <=> Folate + 2 NADPH + 2 H+ (R00940, EC 1.5.1.3). Catalysed by dihydrofolate reductase: T223_01765.
Dihydrofolate <=> Folate. Dihydrofolate + NADP+ <=> Folate + NADPH + H+ (R02236, EC 1.5.1.3). Catalysed by dihydrofolate reductase: T223_01765.
L-Methionine <=> Methanethiol. O-Acetyl-L-homoserine + Methanethiol <=> L-Methionine + Acetate (R00651, EC 2.5.1.49). Catalysed by O-acetylhomoserine (thiol)-lyase: T223_27705.
Thiosulfate <=> Sulfite. Thiosulfate + Cyanide ion <=> Sulfite + Thiocyanate (R01931, EC 2.8.1.1). Catalysed by thiosulfate/3-mercaptopyruvate sulfurtransferase: T223_20535, T223_27350; thiosulfate sulfurtransferase: glpE (T223_02985).
P1,P4-Bis(5'-adenosyl)tetraphosphate <=> ADP. P1,P4-Bis(5'-adenosyl)tetraphosphate + H2O <=> 2 ADP (R00125, EC 3.6.1.41). Catalysed by bis(5'-nucleosyl)-tetraphosphatase (symmetrical): T223_02990.
AMP <=> Adenine. AMP + H2O <=> Adenine + D-Ribose 5-phosphate (R00182, EC 3.2.2.4). Catalysed by AMP nucleosidase: T223_04925; pyrimidine/purine-5'-nucleotide nucleosidase: T223_04180.
Adenosine <=> Adenine. Adenosine + Orthophosphate <=> Adenine + alpha-D-Ribose 1-phosphate (R01561, EC 2.4.2.1). Catalysed by purine-nucleoside/S-methyl-5'-thioadenosine phosphorylase / adenosine deaminase: T223_20155, T223_25155; purine/pyrimidine-nucleoside phosphorylase: T223_19205.
AMP <=> Adenine. AMP + Diphosphate <=> Adenine + 5-Phospho-alpha-D-ribose 1-diphosphate (R00190, EC 2.4.2.7). Catalysed by adenine phosphoribosyltransferase: T223_19370.
ATP <=> AMP. ATP + H2O <=> AMP + Diphosphate (R00087, EC 3.6.1.9). Catalysed by nucleoside triphosphate diphosphatase: T223_22380.
ATP <=> 3',5'-Cyclic AMP. ATP <=> 3',5'-Cyclic AMP + Diphosphate (R00089, EC 4.6.1.1). Catalysed by adenylate cyclase: T223_09290; adenylate cyclase, class 1: T223_28970.
3',5'-Cyclic AMP <=> AMP. 3',5'-Cyclic AMP + H2O <=> AMP (R00191, EC 3.1.4.53). Catalysed by 3',5'-cyclic-AMP phosphodiesterase: T223_27415.
dATP <=> dADP. dATP + Pyruvate <=> dADP + Phosphoenolpyruvate (R01138, EC 2.7.1.40). Catalysed by pyruvate kinase: T223_20005, T223_24045.
dADP <=> dAMP. ATP + dAMP <=> ADP + dADP (R01547, EC 2.7.4.3). Catalysed by adenylate kinase: T223_06390.
dAMP <=> Deoxyadenosine. dAMP + H2O <=> Deoxyadenosine + Orthophosphate (R02088, EC 3.1.3.5). Catalysed by 5'/3'-nucleotidase: T223_07000.
ATP <=> dATP. ATP + Formate <=> dATP + CO2 + H2O (R11634, EC 1.1.98.6). Catalysed by ribonucleoside-triphosphate reductase (formate): T223_17390.
Dimethyl sulfone <=> Methanesulfonic acid. Dimethyl sulfone + 2 Reduced FMN + 2 Oxygen <=> Methanesulfonic acid + Formaldehyde + 2 FMN + 2 H2O (R10203, EC 1.14.14.35). Catalysed by dimethylsulfone monooxygenase: T223_05010.
Methanesulfonic acid <=> Sulfite. Methanesulfonic acid + Reduced FMN + Oxygen <=> FMN + Sulfite + H2O + Formaldehyde (R10206, EC 1.14.14.34, 1.14.14.5). Catalysed by FMN reductase: T223_08070, T223_15065; alkanesulfonate monooxygenase: T223_08080, T223_13135, T223_13145, T223_15070.
L-Methionine <=> L-Methionine S-oxide. L-Methionine + Thioredoxin disulfide + H2O <=> L-Methionine S-oxide + Thioredoxin (R02025, EC 1.8.4.14). Catalysed by L-methionine (R)-S-oxide reductase: T223_11315.
Cob(I)yrinate a,c diamide <=> Adenosyl cobyrinate a,c diamide. Cob(I)yrinate a,c diamide + ATP <=> Adenosyl cobyrinate a,c diamide + Triphosphate (R05220, EC 2.5.1.17). Catalysed by cob(I)alamin adenosyltransferase: T223_24405; cob(I)alamin adenosyltransferase: T223_20640.
1-(5'-Phosphoribosyl)-5-amino-4-imidazolecarboxamide <=> 5-Amino-4-imidazolecarboxyamide. 1-(5'-Phosphoribosyl)-5-amino-4-imidazolecarboxamide + Diphosphate <=> 5-Amino-4-imidazolecarboxyamide + 5-Phospho-alpha-D-ribose 1-diphosphate (R04378, EC 2.4.2.7). Catalysed by adenine phosphoribosyltransferase: T223_19370.
Hypoxanthine <=> Adenine. Adenine + H2O <=> Hypoxanthine + Ammonia (R01244, EC 3.5.4.2). Catalysed by adenine deaminase: T223_00755.
IMP <=> Hypoxanthine. IMP + Diphosphate <=> Hypoxanthine + 5-Phospho-alpha-D-ribose 1-diphosphate (R01132, EC 2.4.2.8). Catalysed by hypoxanthine phosphoribosyltransferase: T223_25700.
Dimethylallyl diphosphate <=> tRNA containing 6-isopentenyladenosine. Dimethylallyl diphosphate + tRNA adenine <=> Diphosphate + tRNA containing 6-isopentenyladenosine (R01122, EC 2.5.1.75). Catalysed by tRNA dimethylallyltransferase: miaA (T223_27295).
3-Methyl-2-oxobutanoic acid <=> L-Valine. L-Valine + Pyruvate <=> 3-Methyl-2-oxobutanoic acid + L-Alanine (R01215, EC 2.6.1.66). Catalysed by alanine-synthesizing transaminase: T223_11285.
3-Methyl-2-oxobutanoic acid <=> L-Valine. L-Valine + H2O + NAD+ <=> 3-Methyl-2-oxobutanoic acid + Ammonia + NADH + H+ (R01434, EC 1.4.1.9). Catalysed by leucine dehydrogenase: T223_08210.
3-Methyl-2-oxobutanoic acid <=> [Dihydrolipoyllysine-residue (2-methylpropanoyl)transferase] S-(2-methylpropanoyl)dihydrolipoyllysine. 3-Methyl-2-oxobutanoic acid + Enzyme N6-(lipoyl)lysine <=> [Dihydrolipoyllysine-residue (2-methylpropanoyl)transferase] S-(2-methylpropanoyl)dihydrolipoyllysine + CO2 (R01701, EC 1.2.4.4). Catalysed by 2-oxoisovalerate dehydrogenase E1 component subunit alpha: T223_08215, T223_15615; 2-oxoisovalerate dehydrogenase E1 component subunit beta: T223_08220, T223_15610.
2-Oxobutanoate <=> 2-(alpha-Hydroxypropyl)thiamine diphosphate. 2-Oxobutanoate + Thiamin diphosphate <=> 2-(alpha-Hydroxypropyl)thiamine diphosphate + CO2 (R10996, EC 1.2.4.4). Catalysed by 2-oxoisovalerate dehydrogenase E1 component subunit alpha: T223_08215, T223_15615; 2-oxoisovalerate dehydrogenase E1 component subunit beta: T223_08220, T223_15610.
2-(alpha-Hydroxypropyl)thiamine diphosphate <=> Enzyme N6-(S-propyldihydrolipoyl)lysine. 2-(alpha-Hydroxypropyl)thiamine diphosphate + Enzyme N6-(lipoyl)lysine <=> Enzyme N6-(S-propyldihydrolipoyl)lysine + Thiamin diphosphate (R10997, EC 1.2.4.4). Catalysed by 2-oxoisovalerate dehydrogenase E1 component subunit alpha: T223_08215, T223_15615; 2-oxoisovalerate dehydrogenase E1 component subunit beta: T223_08220, T223_15610.
(S)-3-Methyl-2-oxopentanoic acid <=> L-Isoleucine. L-Isoleucine + NAD+ + H2O <=> (S)-3-Methyl-2-oxopentanoic acid + Ammonia + NADH + H+ (R02196, EC 1.4.1.9). Catalysed by leucine dehydrogenase: T223_08210.
(S)-3-Methyl-2-oxopentanoic acid <=> [Dihydrolipoyllysine-residue (2-methylpropanoyl)transferase] S-(2-methylbutanoyl)dihydrolipoyllysine. (S)-3-Methyl-2-oxopentanoic acid + Enzyme N6-(lipoyl)lysine <=> [Dihydrolipoyllysine-residue (2-methylpropanoyl)transferase] S-(2-methylbutanoyl)dihydrolipoyllysine + CO2 (R04225, EC 1.2.4.4). Catalysed by 2-oxoisovalerate dehydrogenase E1 component subunit alpha: T223_08215, T223_15615; 2-oxoisovalerate dehydrogenase E1 component subunit beta: T223_08220, T223_15610.
(S)-2-Methylbutanoyl-CoA <=> [Dihydrolipoyllysine-residue (2-methylpropanoyl)transferase] S-(2-methylbutanoyl)dihydrolipoyllysine. (S)-2-Methylbutanoyl-CoA + Enzyme N6-(dihydrolipoyl)lysine <=> CoA + [Dihydrolipoyllysine-residue (2-methylpropanoyl)transferase] S-(2-methylbutanoyl)dihydrolipoyllysine (R03174, EC 2.3.1.168). Catalysed by 2-oxoisovalerate dehydrogenase E2 component (dihydrolipoyl transacylase): T223_08225, T223_15605.
D-Fructose <=> D-Fructose 6-phosphate. ATP + D-Fructose <=> ADP + D-Fructose 6-phosphate (R00760, EC 2.7.1.4). Catalysed by fructokinase: T223_15130.
D-Fructose 1-phosphate <=> Glycerone phosphate. D-Fructose 1-phosphate <=> Glycerone phosphate + D-Glyceraldehyde (R02568, EC 4.1.2.13). Catalysed by fructose-bisphosphate aldolase, class II: T223_02810.
D-Fructose 1-phosphate <=> D-Fructose 1,6-bisphosphate. ATP + D-Fructose 1-phosphate <=> ADP + D-Fructose 1,6-bisphosphate (R13203, EC 2.7.1.56). Catalysed by 1-phosphofructokinase: T223_07330.
D-Fructose <=> D-Fructose 1-phosphate. Protein N(pi)-phospho-L-histidine + D-Fructose <=> Protein histidine + D-Fructose 1-phosphate (R03232, EC 2.7.1.202). Catalysed by fructose PTS system EIIBC or EIIC component: T223_07335.
beta-D-Glucose <=> beta-D-Glucose 6-phosphate. ATP + beta-D-Glucose <=> ADP + beta-D-Glucose 6-phosphate (R01600, EC 2.7.1.2). Catalysed by glucokinase: T223_09415.
CTP <=> CMP. CTP + H2O <=> CMP + Diphosphate (R00515, EC 3.6.1.9, 3.6.1.-). Catalysed by nucleoside triphosphate diphosphatase: T223_22380; nucleoside triphosphate pyrophosphatase: T223_24805.
CMP <=> Cytosine. CMP + H2O <=> Cytosine + D-Ribose 5-phosphate (R00510, EC 3.2.2.10). Catalysed by pyrimidine/purine-5'-nucleotide nucleosidase: T223_04180.
CMP <=> Cytidine. CMP + H2O <=> Cytidine + Orthophosphate (R00511, EC 3.1.3.5). Catalysed by 5'/3'-nucleotidase: T223_07000.
Uracil <=> Cytosine. Cytosine + H2O <=> Uracil + Ammonia (R00974, EC 3.5.4.1). Catalysed by cytosine/creatinine deaminase: T223_02210.
Cytidine <=> Cytosine. Cytidine + Orthophosphate <=> Cytosine + alpha-D-Ribose 1-phosphate (R02296, EC 2.4.2.2). Catalysed by purine/pyrimidine-nucleoside phosphorylase: T223_19205.
CDP <=> CMP. ATP + CMP <=> ADP + CDP (R00512, EC 2.7.4.25). Catalysed by CMP/dCMP kinase: T223_09570.
dCTP <=> dUTP. dCTP + H2O <=> dUTP + Ammonia (R02325, EC 3.5.4.13). Catalysed by dCTP deaminase: T223_07630.
dUDP <=> dUMP. ATP + dUMP <=> ADP + dUDP (R02098, EC 2.7.4.9). Catalysed by dTMP kinase: tmk.
dUTP <=> UTP. UTP + Formate <=> dUTP + CO2 + H2O (R11635, EC 1.1.98.6). Catalysed by ribonucleoside-triphosphate reductase (formate): T223_17390.
CTP <=> dCTP. CTP + Formate <=> dCTP + CO2 + H2O (R11636, EC 1.1.98.6). Catalysed by ribonucleoside-triphosphate reductase (formate): T223_17390.
D-Serine <=> Pyruvate. D-Serine <=> Pyruvate + Ammonia (R00221, EC 4.3.1.18). Catalysed by D-serine dehydratase: T223_08560.
L-Serine <=> Dehydroalanine. L-Serine <=> Dehydroalanine + H2O (R00590, EC 4.3.1.17). Catalysed by L-serine dehydratase: T223_14615, T223_29535.
L-Serine <=> L-Cysteine. L-Serine + Hydrogen sulfide <=> L-Cysteine + H2O (R00891, EC 4.2.1.22). Catalysed by cystathionine beta-synthase: T223_02020.
L-Serine <=> 5,10-Methylenetetrahydromethanopterin. L-Serine + 5,6,7,8-Tetrahydromethanopterin <=> 5,10-Methylenetetrahydromethanopterin + Glycine + H2O (R09099, EC 2.1.2.1). Catalysed by glycine hydroxymethyltransferase: glyA.
D-Glycerate <=> 2-Hydroxy-3-oxopropanoate. D-Glycerate + NAD+ <=> 2-Hydroxy-3-oxopropanoate + NADH + H+ (R01745, EC 1.1.1.60). Catalysed by 2-hydroxy-3-oxopropionate reductase: T223_19995.
D-Glycerate <=> 2-Hydroxy-3-oxopropanoate. D-Glycerate + NADP+ <=> 2-Hydroxy-3-oxopropanoate + NADPH + H+ (R01747, EC 1.1.1.60). Catalysed by 2-hydroxy-3-oxopropionate reductase: T223_19995.
Chitin <=> N-Acetyl-D-glucosamine. Chitin + H2O <=> N-Acetyl-D-glucosamine + Chitin (R01206, EC 3.2.1.14). Catalysed by chitinase: T223_15350.
N-Acetyl-D-glucosamine <=> N-Acetyl-alpha-D-glucosamine 1-phosphate. N-Acetyl-D-glucosamine + ATP <=> N-Acetyl-alpha-D-glucosamine 1-phosphate + ADP (R08968, EC 2.7.1.162, 2.7.1.-). Catalysed by N-acetylmuramate 1-kinase: T223_03020.
Chitin <=> Chitobiose. Chitin + H2O <=> Chitobiose + Chitin (R02334, EC 3.2.1.14). Catalysed by chitinase: T223_15350.
Chitobiose <=> N-Acetyl-D-glucosamine. Chitobiose + H2O <=> 2 N-Acetyl-D-glucosamine (R00022, EC 3.2.1.52). Catalysed by beta-N-acetylhexosaminidase: T223_10380.
Uroporphyrinogen I <=> Coproporphyrinogen I. Uroporphyrinogen I <=> Coproporphyrinogen I + 4 CO2 (R04972, EC 4.1.1.37). Catalysed by uroporphyrinogen decarboxylase: hemE.
Protoporphyrin <=> Magnesium protoporphyrin. ATP + Protoporphyrin + Magnesium cation + H2O <=> ADP + Orthophosphate + Magnesium protoporphyrin + 2 H+ (R03877, EC 6.6.1.1). Catalysed by magnesium chelatase subunit I: T223_10705.
Heme <=> Heme O. Heme + H2O + trans,trans-Farnesyl diphosphate <=> Heme O + Diphosphate (R07411, EC 2.5.1.141). Catalysed by heme o synthase: T223_00585, T223_19750.
Heme O <=> Heme A. Heme O + H2O + 2 Acceptor <=> Heme A + 2 Reduced acceptor (R07412, EC 1.17.99.9). Catalysed by heme a synthase: T223_00580.
Hydroxyproline <=> L-1-Pyrroline-3-hydroxy-5-carboxylate. Hydroxyproline + NAD+ <=> L-1-Pyrroline-3-hydroxy-5-carboxylate + NADH + H+ (R03291, EC 1.5.1.2). Catalysed by pyrroline-5-carboxylate reductase: T223_01990.
Hydroxyproline <=> L-1-Pyrroline-3-hydroxy-5-carboxylate. Hydroxyproline + NADP+ <=> L-1-Pyrroline-3-hydroxy-5-carboxylate + NADPH + H+ (R03293, EC 1.5.1.2). Catalysed by pyrroline-5-carboxylate reductase: T223_01990.
alpha-D-Ribose 1-phosphate <=> D-Ribose 5-phosphate (R01057, EC 5.4.2.2). Catalysed by phosphomannomutase / phosphoglucomutase: T223_29225.
UMP <=> UTP. UTP + H2O <=> UMP + Diphosphate (R00662, EC 3.6.1.9, 3.6.1.-). Catalysed by nucleoside triphosphate diphosphatase: T223_22380; nucleoside triphosphate pyrophosphatase: T223_24805; UTP pyrophosphatase: T223_02835.
UMP <=> Uridine. UMP + H2O <=> Uridine + Orthophosphate (R00963, EC 3.1.3.5). Catalysed by 5'/3'-nucleotidase: T223_07000.
UMP <=> Uracil. UMP + Diphosphate <=> Uracil + 5-Phospho-alpha-D-ribose 1-diphosphate (R00966, EC 2.4.2.9). Catalysed by uracil phosphoribosyltransferase: upp (T223_25705); pyrimidine operon attenuation protein / uracil phosphoribosyltransferase: T223_02040.
UMP <=> Uracil. UMP + H2O <=> Uracil + D-Ribose 5-phosphate (R12955, EC 3.2.2.10). Catalysed by pyrimidine/purine-5'-nucleotide nucleosidase: T223_04180.
Riboflavin <=> FMN. FMN + H2O <=> Riboflavin + Orthophosphate (R00548, EC 3.1.3.102, 3.1.3.2). Catalysed by acid phosphatase (class A): T223_00960; FMN hydrolase / 5-amino-6-(5-phospho-D-ribitylamino)uracil phosphatase: T223_29020.
Thiamin diphosphate <=> Thiamin monophosphate. Thiamin diphosphate + H2O <=> Thiamin monophosphate + Orthophosphate (R00615, EC 3.6.1.-). Catalysed by ribosome biogenesis GTPase / thiamine phosphate phosphatase: T223_27330.
Thiamin diphosphate <=> Thiamin triphosphate. Thiamin diphosphate + ADP <=> Thiamin triphosphate + AMP (R11319, EC 2.7.4.3). Catalysed by adenylate kinase: T223_06390.
Inositol 1-phosphate <=> myo-Inositol. Inositol 1-phosphate + H2O <=> myo-Inositol + Orthophosphate (R01185, EC 3.1.3.25). Catalysed by myo-inositol-1(or 4)-monophosphatase: T223_05685.
Triacylated phosphatidyl-myo-inositol dimannoside <=> Triacylated phosphatidyl-myo-inositol trimannoside. GDP-D-mannose + Triacylated phosphatidyl-myo-inositol dimannoside <=> GDP + Triacylated phosphatidyl-myo-inositol trimannoside (R11994, EC 2.4.1.-). Catalysed by alpha-1,6-mannosyltransferase: T223_23950.
Menaquinone <=> Menaquinol. Menaquinone + H+ + NADH <=> Menaquinol + NAD+ (R02964, EC 1.6.5.2). Catalysed by NAD(P)H dehydrogenase (quinone): T223_20865, T223_20870, T223_22815, T223_27445; NAD(P)H dehydrogenase (quinone): T223_22305.
4-Hydroxybenzoate <=> 3,4-Dihydroxybenzoate. 4-Hydroxybenzoate + Oxygen + NADPH + H+ <=> 3,4-Dihydroxybenzoate + NADP+ + H2O (R01298, EC 1.14.13.2). Catalysed by p-hydroxybenzoate 3-monooxygenase: T223_01225.
2-Polyprenyl-6-methoxyphenol <=> 2-Polyprenyl-6-methoxy-1,4-benzoquinone. 2-Polyprenyl-6-methoxyphenol + Oxygen <=> 2-Polyprenyl-6-methoxy-1,4-benzoquinone + H2O (R08773, EC 1.14.13.-). Catalysed by 2-octaprenyl-6-methoxyphenol hydroxylase: T223_28715.
2-Polyprenyl-6-methoxy-1,4-benzoquinone <=> 2-Polyprenyl-3-methyl-6-methoxy-1,4-benzoquinone. 2-Polyprenyl-6-methoxy-1,4-benzoquinone + S-Adenosyl-L-methionine <=> 2-Polyprenyl-3-methyl-6-methoxy-1,4-benzoquinone + S-Adenosyl-L-homocysteine (R08774). Catalysed by demethylmenaquinone methyltransferase / 2-methoxy-6-polyprenyl-1,4-benzoquinol methylase: ubiE.
2-Polyprenyl-3-methyl-6-methoxy-1,4-benzoquinone <=> 2-Polyprenyl-3-methyl-5-hydroxy-6-methoxy-1,4-benzoquinone. 2-Polyprenyl-3-methyl-6-methoxy-1,4-benzoquinone + Reduced acceptor + Oxygen <=> 2-Polyprenyl-3-methyl-5-hydroxy-6-methoxy-1,4-benzoquinone + Acceptor + H2O (R08775, EC 1.14.13.-). Catalysed by 3-demethoxyubiquinol 3-hydroxylase: T223_03235.
Links Ubiquinol and Ubiquinone. 2 Ubiquinol + Oxygen + 4 H+ <=> 2 Ubiquinone + 2 H2O + 4 H+ (R11325, EC 7.1.1.7). Catalysed by cytochrome bd ubiquinol oxidase subunit I: T223_05130, ubiquinol; cytochrome bd ubiquinol oxidase subunit II: T223_05135.
Links Ubiquinol and Ubiquinone. 2 Ubiquinol + Oxygen + 8 H+ <=> 2 Ubiquinone + 2 H2O + 8 H+ (R11335, EC 7.1.1.3). Catalysed by cytochrome o ubiquinol oxidase subunit II: T223_19770; cytochrome o ubiquinol oxidase subunit I: T223_19765.
meso-2,6-Diaminoheptanedioate <=> UDP-N-acetylmuramoyl-L-alanyl-gamma-D-glutamyl-meso-2,6-diaminopimelate. ATP + UDP-N-acetylmuramoyl-L-alanyl-D-glutamate + meso-2,6-Diaminoheptanedioate <=> ADP + Orthophosphate + UDP-N-acetylmuramoyl-L-alanyl-gamma-D-glutamyl-meso-2,6-diaminopimelate (R02788, EC 6.3.2.13). Catalysed by UDP-N-acetylmuramoyl-L-alanyl-D-glutamate--2,6-diaminopimelate ligase: T223_24495.
UDP-N-acetylmuramoyl-L-alanyl-gamma-D-glutamyl-meso-2,6-diaminopimelate <=> UDP-N-acetylmuramoyl-L-alanyl-D-glutamyl-6-carboxy-L-lysyl-D-alanyl-D-alanine. ATP + UDP-N-acetylmuramoyl-L-alanyl-gamma-D-glutamyl-meso-2,6-diaminopimelate + D-Alanyl-D-alanine <=> ADP + Orthophosphate + UDP-N-acetylmuramoyl-L-alanyl-D-glutamyl-6-carboxy-L-lysyl-D-alanyl-D-alanine (R04617, EC 6.3.2.10). Catalysed by UDP-N-acetylmuramoyl-tripeptide--D-alanyl-D-alanine ligase: T223_24490.
UDP-N-acetylmuramoyl-L-alanyl-D-glutamyl-6-carboxy-L-lysyl-D-alanyl-D-alanine <=> Undecaprenyl-diphospho-N-acetylmuramoyl-L-alanyl-D-glutamyl-meso-2,6-diaminopimeloyl-D-alanyl-D-alanine. UDP-N-acetylmuramoyl-L-alanyl-D-glutamyl-6-carboxy-L-lysyl-D-alanyl-D-alanine + di-trans,poly-cis-Undecaprenyl phosphate <=> UMP + Undecaprenyl-diphospho-N-acetylmuramoyl-L-alanyl-D-glutamyl-meso-2,6-diaminopimeloyl-D-alanyl-D-alanine (R05630, EC 2.7.8.13). Catalysed by phospho-N-acetylmuramoyl-pentapeptide-transferase: mraY (T223_24485).
Undecaprenyl-diphospho-N-acetylmuramoyl-L-alanyl-D-glutamyl-meso-2,6-diaminopimeloyl-D-alanyl-D-alanine <=> Undecaprenyl-diphospho-N-acetylmuramoyl-(N-acetylglucosamine)-L-alanyl-D-glutamyl-meso-2,6-diaminopimeloyl-D-alanyl-D-alanine. Undecaprenyl-diphospho-N-acetylmuramoyl-L-alanyl-D-glutamyl-meso-2,6-diaminopimeloyl-D-alanyl-D-alanine + UDP-N-acetyl-alpha-D-glucosamine <=> Undecaprenyl-diphospho-N-acetylmuramoyl-(N-acetylglucosamine)-L-alanyl-D-glutamyl-meso-2,6-diaminopimeloyl-D-alanyl-D-alanine + UDP (R05032, EC 2.4.1.227). Catalysed by UDP-N-acetylglucosamine--N-acetylmuramyl-(pentapeptide) pyrophosphoryl-undecaprenol N-acetylglucosamine transferase: T223_24470.
UDP-glucose <=> D-Glucose 1-phosphate. UDP-glucose + H2O <=> UMP + D-Glucose 1-phosphate (R00287, EC 3.6.1.9). Catalysed by nucleoside triphosphate diphosphatase: T223_22380.
alpha,alpha-Trehalose <=> D-Glucose. alpha,alpha-Trehalose + H2O <=> 2 D-Glucose (R00010, EC 3.2.1.28). Catalysed by alpha,alpha-trehalase: treF (T223_14760).
Cellobiose <=> D-Glucose. Cellobiose + H2O <=> 2 D-Glucose (R00306, EC 3.2.1.21). Catalysed by beta-glucosidase: T223_18430.
Cellodextrin <=> Cellobiose. Cellodextrin + (n-2) H2O <=> (n-2) D-Glucose + Cellobiose (R02887, EC 3.2.1.21). Catalysed by beta-glucosidase: T223_18430.
beta-D-Glucoside <=> D-Glucose. beta-D-Glucoside + H2O <=> D-Glucose + ROH (R03527, EC 3.2.1.21). Catalysed by beta-glucosidase: T223_18430.
D-Glucuronolactone <=> D-Glucarate. D-Glucuronolactone + NAD+ + 2 H2O <=> D-Glucarate + NADH + H+ (R02957, EC 1.2.1.3). Catalysed by aldehyde dehydrogenase (NAD+): T223_27055.
L-Lyxonate <=> 2-Dehydro-3-deoxy-L-arabinonate. L-Lyxonate <=> 2-Dehydro-3-deoxy-L-arabinonate + H2O (R12761, EC 4.2.1.176). Catalysed by L-lyxonate dehydratase: T223_15885.
O-Succinyl-L-homoserine <=> L-Homocysteine. O-Succinyl-L-homoserine + Hydrogen sulfide <=> L-Homocysteine + Succinate (R01288, EC 2.5.1.-). Catalysed by O-succinylhomoserine sulfhydrylase: T223_09845.
Toluate <=> cis-1,2-Dihydroxy-4-methylcyclohexa-3,5-diene-1-carboxylate. Toluate + Oxygen + NADPH + H+ <=> cis-1,2-Dihydroxy-4-methylcyclohexa-3,5-diene-1-carboxylate + NADP+ (R05291, EC 1.14.12.-). Catalysed by benzoate/toluate 1,2-dioxygenase subunit alpha: T223_14255; benzoate/toluate 1,2-dioxygenase subunit beta: T223_14260; benzoate/toluate 1,2-dioxygenase reductase component: T223_14265.
cis-1,2-Dihydroxy-4-methylcyclohexa-3,5-diene-1-carboxylate <=> 4-Methylcatechol. cis-1,2-Dihydroxy-4-methylcyclohexa-3,5-diene-1-carboxylate + NADP+ <=> 4-Methylcatechol + CO2 + NADPH + H+ (R05293, EC 1.3.1.67). Catalysed by dihydroxycyclohexadiene carboxylate dehydrogenase: benD.
Indole-3-acetaldehyde <=> Indole-3-acetate. Indole-3-acetaldehyde + NAD+ + H2O <=> Indole-3-acetate + NADH + H+ (R02678, EC 1.2.1.3). Catalysed by aldehyde dehydrogenase (NAD+): T223_27055.

Name of this pathway: Metabolic pathways - Pseudomonas aeruginosa LES431
KEGG pathway pael01100
